One subsystem of MEint3864_SEED_model (joshamilton/Hamilton_acI_2017), a genome-scale metabolic model of an organism or community that the file does not name: 11 reactions and 9 genes.
The model file names no subsystems; reactions are grouped by the subsystem or pathway that their identifiers have in BiGG, VMH, KEGG or MetaCyc, so a group may be only a fragment of its pathway.

1. N2-Acetyl-L-ornithine:2-oxoglutarate aminotransferase, EC 2.6.1.11
   2-Oxoglutarate + N-Acetylornithine <-> 2-Acetamido-5-oxopentanoate + L-Glutamate  (cytosol_0)
   Genes: MEint3864_CDS_1257

2. ATP:L-glutamate 5-phosphotransferase, EC 2.7.2.11
   H+ + ATP + L-Glutamate <-> L-Glutamyl 5-phosphate + ADP  (cytosol_0)
   Genes: MEint3864_CDS_849

3. L-Glutamate-5-semialdehyde:NADP+ 5-oxidoreductase (phosphorylationg), EC 1.2.1.41
   L-Glutamyl 5-phosphate + NADPH -> L-Glutamate5-semialdehyde + NADP + Phosphate  (cytosol_0)
   Genes: MEint3864_CDS_850

4. L-glutamate 5-semialdehyde dehydratase (spontaneous)
   L-Glutamate5-semialdehyde -> H+ + H2O + 1-Pyrroline-5-carboxylate  (cytosol_0)
   Genes: unknown gene

5. Acetyl-CoA:L-glutamate N-acetyltransferase, EC 2.3.1.1
   L-Glutamate + Acetyl-CoA -> H+ + N-Acetyl-L-glutamate + CoA  (cytosol_0)
   Genes: MEint3864_CDS_1255

6. N2-Acetyl-L-ornithine:L-glutamate N-acetyltransferase, EC 2.3.1.35
   L-Glutamate + N-Acetylornithine <-> Ornithine + N-Acetyl-L-glutamate  (cytosol_0)
   Genes: MEint3864_CDS_1255

7. Carbamoyl-phosphate:L-ornithine carbamoyltransferase, EC 2.1.3.3
   Ornithine + Carbamoylphosphate -> 2 H+ + Phosphate + Citrulline  (cytosol_0)
   Genes: MEint3864_CDS_1298 or MEint3864_CDS_1330

8. ATP:N-acetyl-L-glutamate 5-phosphotransferase, EC 2.7.2.8
   H+ + ATP + N-Acetyl-L-glutamate <-> n-acetylglutamyl-phosphate + ADP  (cytosol_0)
   Genes: MEint3864_CDS_1256

9. N-Acetyl-L-glutamate-5-semialdehyde:NADP+ 5-oxidoreductase, EC 1.2.1.38
   n-acetylglutamyl-phosphate + NADPH -> NADP + 2-Acetamido-5-oxopentanoate + Phosphate  (cytosol_0)
   Genes: MEint3864_CDS_1254

10. 4-Aminobutyraldehyde:NAD+ oxidoreductase, EC 1.2.1.3
   4-Aminobutanal + NADP + H2O -> 2 H+ + GABA + NADPH  (cytosol_0)
   Genes: MEint3864_CDS_1145

11. 4-aminobutanal:NAD+ 1-oxidoreductase, EC 1.2.1.3
   4-Aminobutanal + H2O + NAD -> 2 H+ + NADH + GABA  (cytosol_0)
   Genes: MEint3864_CDS_1145

Subsystem: Arginine and proline metabolism